Cardiolipin Biosynthesis CL(i-13:0/a-21:0/i-20:0/i-20:0) (SMP0056500, PW057418)

Organism: Homo sapiens
Category: Disease

Reactions
1. NADH + Dihydroxyacetone phosphate + Hydrogen Ion => NAD + Glycerol 3-phosphate; catalysed by Glycerol-3-phosphate dehydrogenase [NAD(+)], cytoplasmic (GPD1)
2. Isotridecanoyl-CoA + Glycerol 3-phosphate => Coenzyme A + LPA(i-13:0/0:0); catalysed by Glycerol-3-phosphate acyltransferase 1, mitochondrial (GPAM)
3. LPA(i-13:0/0:0) + Anteisoheneicosanoyl-CoA => Coenzyme A + PA(i-13:0/a-21:0); catalysed by 1-acyl-sn-glycerol-3-phosphate acyltransferase epsilon (AGPAT5)
4. Cytidine triphosphate + PA(i-13:0/a-21:0) => Pyrophosphate + CDP-DG(i-13:0/a-21:0); catalysed by Phosphatidate cytidylyltransferase 2 (CDS2); EC 2.7.7.41
5. CDP-DG(i-13:0/a-21:0) + Glycerol 3-phosphate => Cytidine monophosphate + PGP(i-13:0/a-21:0); catalysed by CDP-diacylglycerol--glycerol-3-phosphate 3-phosphatidyltransferase, mitochondrial (PGS1); EC 2.7.8.5
6. PGP(i-13:0/a-21:0) + Water => PG(i-13:0/a-21:0) + Phosphate; catalysed by Phosphatidylglycerophosphatase and protein-tyrosine phosphatase 1 (PTPMT1)
7. CDP-DG(i-20:0/i-20:0) + PG(i-13:0/a-21:0) => Cytidine monophosphate + CL(i-13:0/a-21:0/i-20:0/i-20:0); catalysed by Cardiolipin synthase (CRLS1)

Linked pathways
Glycolysis via Dihydroxyacetone phosphate

Proteins
Phosphatidate cytidylyltransferase 2 (CDS2, O95674); Cardiolipin synthase (CRLS1, Q9UJA2); CDP-diacylglycerol--glycerol-3-phosphate 3-phosphatidyltransferase, mitochondrial (PGS1, Q32NB8); Glycerol-3-phosphate acyltransferase 1, mitochondrial (GPAM, Q9HCL2); Glycerol-3-phosphate dehydrogenase [NAD(+)], cytoplasmic (GPD1, P21695); Phosphatidylglycerophosphatase and protein-tyrosine phosphatase 1 (PTPMT1, Q8WUK0); 1-acyl-sn-glycerol-3-phosphate acyltransferase epsilon (AGPAT5, Q9NUQ2)

Metabolites
Anteisoheneicosanoyl-CoA; CDP-DG(i-13:0/a-21:0); CDP-DG(i-20:0/i-20:0); CL(i-13:0/a-21:0/i-20:0/i-20:0); Coenzyme A; Cytidine monophosphate; Cytidine triphosphate; Dihydroxyacetone phosphate; Glycerol 3-phosphate; Hydrogen Ion; Isotridecanoyl-CoA; LPA(i-13:0/0:0); NAD; NADH; PA(i-13:0/a-21:0); PG(i-13:0/a-21:0); PGP(i-13:0/a-21:0); Phosphate; Pyrophosphate; Water

Summary
Cardiolipin (CL) is an important component of the inner mitochondrial membrane where it constitutes about 20% of the total lipid composition. It is essential for the optimal function of numerous enzymes that are involved in mitochondrial energy metabolism. (Wikipedia) Cardiolipin biosynthesis occurs mainly in the mitochondria, but there also exists an alternative synthesis route for CDP-diacylglycerol that takes place in the endoplasmic reticulum. This second route may supplement this pathway. All membrane-localized enzymes are coloured dark green in the image. First, dihydroxyacetone phosphate (or glycerone phosphate) from glycolysis is used by the cytosolic enzyme glycerol-3-phosphate dehydrogenase [NAD(+)] to synthesize sn-glycerol 3-phosphate. Second, the mitochondrial outer membrane enzyme glycerol-3-phosphate acyltransferase esterifies an acyl-group to the sn-1 position of sn-glycerol 3-phosphate to form 1-acyl-sn-glycerol 3-phosphate (lysophosphatidic acid or LPA). Third, the enzyme 1-acyl-sn-glycerol-3-phosphate acyltransferase converts LPA into phosphatidic acid (PA or 1,2-diacyl-sn-glycerol 3-phosphate) by esterifying an acyl-group to the sn-2 position of the glycerol backbone. PA is then transferred to the inner mitochondrial membrane to continue cardiolipin synthesis. Fourth, magnesium-dependent phosphatidate cytidylyltransferase catalyzes the conversion of PA into CDP-diacylglycerol. Fifth, CDP-diacylglycerol--glycerol-3-phosphate 3-phosphatidyltransferase synthesizes phosphatidylglycerophosphate (PGP). Sixth, phosphatidylglycerophosphatase and protein-tyrosine phosphatase dephosphorylates PGP to form phosphatidylglycerol (PG). Last, cardiolipin synthase catalyzes the synthesis of cardiolipin by transferring a phosphatidyl group from a second CDP-diacylglycerol to PG. It requires a divalent metal cation cofactor. Newly synthesized cardiolipins undergo remodeling, a process carried out by the enzyme tafazzin. A mutated tafazzin gene disrupts this post-synthetic remodeling and causes Barth syndrome (BTHS), an X-linked human disease (PMID: 16973164). BTHS patients seem to lack acyl specificity and consequently, many potential cardiolipin species can exist (PMID: 16226238).

References
PMID 16678169, PMID 21173190, PMID 22409430, PMID 18238778, PMID 16460752, PMID 24549054, PMID 7772607, PMID 14702039, PMID 17974005